Cardiolipin Biosynthesis CL(i-14:0/i-16:0/17:0/i-17:0) (PW603337)

Organism: Bos taurus
Category: Metabolic
Propagated by homology from PW463439

Description:
Cardiolipin (CL) is an important component of the inner mitochondrial membrane where it constitutes about 20% of the total lipid composition. It is essential for the optimal function of numerous enzymes that are involved in mitochondrial energy metabolism (Wikipedia). Cardiolipin biosynthesis occurs mainly in the mitochondria, but there also exists an alternative synthesis route for CDP-diacylglycerol that takes place in the endoplasmic reticulum. This second route may supplement this pathway. All membrane-localized enzymes are coloured dark green in the image. First, dihydroxyacetone phosphate (or glycerone phosphate) from glycolysis is used by the cytosolic enzyme glycerol-3-phosphate dehydrogenase [NAD(+)] to synthesize sn-glycerol 3-phosphate. Second, the mitochondrial outer membrane enzyme glycerol-3-phosphate acyltransferase esterifies an acyl-group to the sn-1 position of sn-glycerol 3-phosphate to form 1-acyl-sn-glycerol 3-phosphate (lysophosphatidic acid or LPA). Third, the enzyme 1-acyl-sn-glycerol-3-phosphate acyltransferase converts LPA into phosphatidic acid (PA or 1,2-diacyl-sn-glycerol 3-phosphate) by esterifying an acyl-group to the sn-2 position of the glycerol backbone. PA is then transferred to the inner mitochondrial membrane to continue cardiolipin synthesis. Fourth, magnesium-dependent phosphatidate cytidylyltransferase catalyzes the conversion of PA into CDP-diacylglycerol. Fifth, CDP-diacylglycerol--glycerol-3-phosphate 3-phosphatidyltransferase synthesizes phosphatidylglycerophosphate (PGP). Sixth, phosphatidylglycerophosphatase and protein-tyrosine phosphatase dephosphorylates PGP to form phosphatidylglycerol (PG). Last, cardiolipin synthase catalyzes the synthesis of cardiolipin by transferring a phosphatidyl group from a second CDP-diacylglycerol to PG. It requires a divalent metal cation cofactor.

Proteins:
Glycerol-3-phosphate dehydrogenase [NAD(+)], cytoplasmic (GPD1, Q5EA88); Glycerol-3-phosphate dehydrogenase [NAD(+)], cytoplasmic (GPD1, Q2HJE6); Phosphatidate cytidylyltransferase 2 (CDS2, A0JNC1); CDP-diacylglycerol--glycerol-3-phosphate 3-phosphatidyltransferase, mitochondrial (PGS1, Q2KJ28); Glycerol-3-phosphate acyltransferase; 1-Acyl-sn-glycerol-3-phosphate acyltransferase epsilon; Phosphatidylglycerophosphatase and protein-tyrosine phosphatase 1; Cardiolipin synthase

Genes in the diagram:
GPAM, AGPAT4, PTPMT1, CRLS1

Metabolites:
CDP-DG(i-14:0/i-16:0); Coenzyme A; Cytidine monophosphate; Cytidine triphosphate; Dihydroxyacetone phosphate; Glycerol 3-phosphate; Hydrogen Ion; Isohexadecanoyl-CoA; Isotetradecanoyl-CoA; LysoPA(i-14:0/0:0); NAD; NADH; PA(i-14:0/i-16:0); PG(16:0/16:0); PGP(i-14:0/i-16:0); Phosphate; Pyrophosphate; Water

Reactions among these elements:
1. Dihydroxyacetone phosphate + NADH => Glycerol 3-phosphate + NAD; catalyst: Glycerol-3-phosphate dehydrogenase [NAD(+)], cytoplasmic (GPD1)
2. Isotetradecanoyl-CoA + Glycerol 3-phosphate => Coenzyme A + LysoPA(i-14:0/0:0); catalyst: Glycerol-3-phosphate acyltransferase
3. LysoPA(i-14:0/0:0) + Isohexadecanoyl-CoA => PA(i-14:0/i-16:0) + Coenzyme A; catalyst: 1-Acyl-sn-glycerol-3-phosphate acyltransferase epsilon
4. Cytidine triphosphate + PA(i-14:0/i-16:0) => Pyrophosphate + CDP-DG(i-14:0/i-16:0); catalyst: Phosphatidate cytidylyltransferase 2
5. CDP-DG(i-14:0/i-16:0) + Glycerol 3-phosphate => PGP(i-14:0/i-16:0) + Cytidine monophosphate; catalyst: CDP-diacylglycerol--glycerol-3-phosphate 3-phosphatidyltransferase, mitochondrial